1431450.3 (emmamglass/PATHGENN): D-Glutamine and D-glutamate metabolism
Organism: Helicobacter pylori PMSS1
3 reactions and 3 genes.
The model file names no subsystems; reactions are grouped by the subsystem or pathway that their identifiers have in BiGG, VMH, KEGG or MetaCyc, so a group may be only a fragment of its pathway.
Identifiers like hpyc:HPOKI112_03930 are KEGG genes, often of other species, which seem to stand in for this genome's matching genes.

reaction | equation | compartment | EC | gene rule | PMID
UDP-N-acetylmuramate:L-alanine ligase (ADP-forming) | UDP-MurNAc + ATP + L-Alanine -> UDP-N-acetylmuramoyl-L-alanine + ADP + Phosphate + H+ | cytosol | 6.3.2.8 | hpyc:HPOKI112_03930 | -
UDP-N-acetylmuramoyl-L-alanine:D-glutamate ligase(ADP-forming) | D-Glutamate + UDP-N-acetylmuramoyl-L-alanine + ATP -> UDP-N-acetylmuramoyl-L-alanyl-D-glutamate + ADP + Phosphate + H+ | cytosol | 6.3.2.9 | hpyc:HPOKI112_04590 | -
Glutamate Racemase | L-Glutamate <-> D-Glutamate | cytosol | 5.1.1.3 | hpg:HPG27_509 | -

Genes: hpyc:HPOKI112_03930, hpyc:HPOKI112_04590, hpg:HPG27_509